One subsystem of SRR9275364.asm1 (Gibbons-Lab/2021_microbiome_course_data), a genome-scale metabolic model of an organism or community that the file does not name: 41 reactions and 24 genes.
The model file names no subsystems; reactions are grouped by the subsystem or pathway that their identifiers have in BiGG, VMH, KEGG or MetaCyc, so a group may be only a fragment of its pathway.

1. 2-Acetolactate methylmutase
   (S)-2-Acetolactate → 2-Oxo-3-hydroxyisovalerate  (cytosol)
   Genes: k141_0_94

2. (R)-2,3-Dihydroxy-3-methylbutanoate:NADP+ oxidoreductase
   (R)-2,3-Dihydroxy-3-methylbutanoate + NADP+ ⇌ 2-Oxo-3-hydroxyisovalerate + H+ + NADPH  (cytosol)
   Genes: k141_0_94

3. 2 methylbutanal dehydrogenase acid forming
   2 methylbutyraldehyde + H2O + NAD+ ⇌ 2 methyl butanoic acid + 2 H+ + NADH  (cytosol)

4. Acetolactate synthase, EC 2.2.1.6
   (S)-2-Acetolactate + Thiamine diphosphate ⇌ Hydroxy ethyl Thiamin diphosphate + Pyruvate  (cytosol)
   Genes: k141_35_36

5. O3-Acetyl-L-serine acetate-lyase (adding hydrogen sulfide)
   O-Acetyl-L-serine + Reduced thioredoxin + Thiosulfate → Acetate + L-Cysteine + Sulfite + Oxidized thioredoxin + H+  (cytosol)
   Genes: k141_47_137

6. Aspartate transaminase
   2-Oxoglutarate + L-Cysteine → L-Glutamate + Mercaptopyruvate  (cytosol)
   Genes: k141_35_12

7. Aminopeptidase
   Ala L glu L + H2O ⇌ L-Alanine + L-Glutamate  (cytosol)
   Genes: k141_21_23

8. L-alanine dehydrogenase, EC 1.4.1.1
   L-Alanine + H2O + NAD+ → H+ + NADH + Ammonium + Pyruvate  (cytosol)
   Genes: k141_53_112
   Rhea 18405, 18406; KEGG R00396; MetaNetX MNXR95687

9. Aminopeptidase
   Ala L asp L + H2O ⇌ L-Alanine + L-Aspartate  (cytosol)
   Genes: k141_21_23

10. Aminopeptidase
   H2O + H+ + Met L ala L C8H16N2O3S ⇌ L-Alanine + L-Methionine  (cytosol)
   Genes: k141_21_23

11. Aminopeptidase
   Gly asp L + H2O ⇌ L-Aspartate + Glycine  (cytosol)
   Genes: k141_21_23

12. Argininosuccinate synthase, reversible
   L-Aspartate + ATP + L-Citrulline → AMP + N(omega)-(L-Arginino)succinate + Diphosphate + H+  (cytosol)
   Genes: k141_37_145

13. Aminopeptidase
   Gly asn L + H2O ⇌ L-Asparagine + Glycine  (cytosol)
   Genes: k141_21_23

14. Aminopeptidase
   Gly glu L + H2O ⇌ L-Glutamate + Glycine  (cytosol)
   Genes: k141_21_23

15. Ornithine transacetylase, EC 2.3.1.35
   N2-Acetyl-L-ornithine + L-Glutamate ⇌ N-Acetyl-L-glutamate + Ornithine  (cytosol)
   Genes: k141_37_150
   Rhea 15349, 15350; KEGG R02282; MetaNetX MNXR102221

16. Ornithine carbamoyltransferase
   Carbamoyl phosphate + Ornithine ⇌ L-Citrulline + H+ + Phosphate  (cytosol)
   Genes: k141_37_147

17. Aminopeptidase
   Gly pro L C7H12N2O3 + H2O → Glycine + H+ + L-Proline  (cytosol)
   Genes: k141_21_23

18. Aminopeptidase
   H2O + Proline-histidine-glutamine tripeptide → L-Glutamate + L-Histidine + L-Proline  (cytosol)
   Genes: k141_21_23

19. Aminopeptidase
   H2O + Serine-glutamine-glycine tripeptide → L-Glutamate + Glycine + L-Serine  (cytosol)
   Genes: k141_21_23

20. Carbamoyl-phosphate synthase (glutamine-hydrolysing)
   2 ATP + L-Glutamine + H2O + Bicarbonate → 2 ADP + Carbamoyl phosphate + L-Glutamate + 2 H+ + Phosphate  (cytosol)
   Genes: k141_47_89 and k141_47_90

21. Chorismate synthase
   5-O-(1-Carboxyvinyl)-3-phosphoshikimate → Chorismate + Phosphate  (cytosol)
   Genes: k141_53_91

22. Cystathionine gamma-lyase
   O-Acetyl-L-serine + L-Homocysteine → Acetate + L-Cystathionine + H+  (cytosol)
   Genes: k141_47_136

23. 3-dehydroquinate synthase
   2-Dehydro-3-deoxy-D-arabino-heptonate 7-phosphate → 3-Dehydroquinate + Phosphate  (cytosol)
   Genes: k141_53_92

24. Homoserine kinase
   ATP + L-Homoserine → ADP + O-Phospho-L-homoserine + H+  (cytosol)
   Genes: k141_60_83

25. 3-isopropylmalate dehydrogenase
   3-Carboxy-2-hydroxy-4-methylpentanoate + NAD+ → (2S)-2-isopropyl-3-oxosuccinate + H+ + NADH  (cytosol)
   Genes: k141_13_23

26. (2S)-2-isopropyl-3-oxosuccinate decarboxylation (spontaneous)
   (2S)-2-isopropyl-3-oxosuccinate + H+ → 4-Methyl-2-oxopentanoate + CO2  (cytosol)

27. L-Histidinol NAD oxidoreductase
   L-Histidinol + NAD+ → H+ + L-Histidinal + NADH  (cytosol)
   Genes: k141_16_74

28. L-Histidinal NAD oxidoreductase
   H2O + L-Histidinal + NAD+ → 2 H+ + L-Histidine + NADH  (cytosol)
   Genes: k141_16_74

29. 5-methyltetrahydropteroyltriglutamate methyltransferase
   S-Adenosyl-L-homocysteine + H+ + 5 Methyltetrahydropteroyltri L glutamate C25H36N8O12 ⇌ S-Adenosyl-L-methionine + Tetrahydropteroyltri L glutamate C24H34N8O12  (cytosol)
   Genes: k141_53_146

30. Pyridoxal-5-phosphate synthase
   Glyceraldehyde 3-phosphate + L-Glutamine + Alpha-D-Ribose 5-phosphate → L-Glutamate + 3 H2O + H+ + Phosphate + Pyridoxal 5'-phosphate  (cytosol)
   Genes: k141_60_91 and k141_60_92
   MetaNetX MNXR103011

31. Pyridoxal-5-phosphate synthase
   Glyceraldehyde 3-phosphate + L-Glutamine + D-Ribulose 5-phosphate → L-Glutamate + 3 H2O + H+ + Phosphate + Pyridoxal 5'-phosphate  (cytosol)
   Genes: k141_60_91 and k141_60_92

32. Phosphoribosyl-ATP pyrophosphatase
   H2O + 1-(5-Phosphoribosyl)-ATP → Diphosphate + 1-(5-Phosphoribosyl)-AMP + H+  (cytosol)
   Genes: k141_53_177

33. 2 oxobutanoyl coa phosphotransacetylation
   2-Methylbutanoyl-CoA + Phosphate → 2 methylbutanoyl p + CoA  (cytosol)
   Genes: k141_53_74

34. 2 methylbutanoyl p acyl kinase
   2 methylbutanoyl p + ADP → 2 methyl butanoic acid + ATP  (cytosol)
   Genes: k141_53_75

35. Isovaleryl coa phosphotransacetylation
   Isovaleryl-CoA + Phosphate → CoA + Isovaleryl phosphate  (cytosol)
   Genes: k141_53_74

36. Isovaleryl p acyl kinase
   ADP + Isovaleryl phosphate → 3 methylbutanoic acid + ATP  (cytosol)
   Genes: k141_53_75

37. Isobutyryl phosphotransacetylase
   Isobutyryl-CoA + Phosphate → CoA + Isobutyryl phosphate  (cytosol)
   Genes: k141_53_74

38. Isobutyryl p acyl kinase
   ADP + Isobutyryl phosphate → 2 methylpropanoic acid + ATP  (cytosol)
   Genes: k141_53_75

39. 2 methylpropanoic acid transport H symport
   2 methylpropanoic acid [cytosol] + H+ [cytosol] ⇌ 2 methylpropanoic acid [extracellular space] + H+ [extracellular space]

40. Phospho-threonine phosphatase
   H2O + L-Threonine O-3-phosphate ⇌ Phosphate + L-Threonine  (cytosol)
   Genes: k141_0_51

41. Phenylpyruvate oxidation chemical
   O2 + Phenylpyruvate → Benzaldehyde + H+ + Oxalate  (cytosol)

Genes: k141_0_94, k141_53_75, k141_35_36, k141_47_137, k141_53_112, k141_21_23, k141_37_145, k141_35_12, k141_47_89, k141_47_90, k141_53_91, k141_47_136, k141_53_92, k141_60_83, k141_13_23, k141_16_74, k141_53_146, k141_37_147, k141_37_150, k141_60_91, k141_60_92, k141_53_177, k141_53_74, k141_0_51

Subsystem: Amino Acid Metabolism